Path2Models BMID000000142482: Reactions with no subsystem (part 7 of 7)
Organism: Escherichia coli (strain UM146)
984 reactions and 736 genes.

850. MNXR19655_i, EC 3.1.22.4
   DNA combined with exogenous DNA to form a recombinational junction <-> resolution of recombinational junction formation of two intact strands  (intracellular)
   Genes: MetaCyc_GI9Z_676_MONOMER or MetaCyc_GI9Z_985_MONOMER or MetaCyc_GI9Z_2121_MONOMER or MetaCyc_GI9Z_1563_MONOMER

851. RXN-14026
   CMP + H2O <-> cytidine + phosphate  (intracellular)
   Genes: MetaCyc_GI9Z_3981_MONOMER or MetaCyc_GI9Z_3982_MONOMER or MetaCyc_GI9Z_3983_MONOMER

852. MNXR24256_i, EC 5.1.3.-, 5.1.3.n3
   beta-L-rhamnopyranose <-> alpha-L-rhamnopyranose  (intracellular)
   Genes: MetaCyc_GI9Z_3939_MONOMER

853. MNXR24194_i, EC 5.99.1.-
   a DNA segment <-> a DNA segment in reverse orientation  (intracellular)
   Genes: MetaCyc_GI9Z_616_MONOMER

854. D-arabinose-5-phosphate aldose-ketose-isomerase (MNXR300_i), EC 5.3.1.13
   D-arabinose 5-phosphate <-> D-ribulose 5-phosphate(2-)  (intracellular)
   Genes: MetaCyc_GI9Z_80_MONOMER or MetaCyc_GI9Z_607_MONOMER

855. MNXR4586_i, EC 2.7.1.16, 2.7.1.47
   H(+) + D-ribulose 5-phosphate(2-) + ADP <-> ATP + D-ribulose  (intracellular)

856. MNXR20038_i, EC 5.3.4.1
   a protein with correct disulfide bonds <-> a protein with incorrect disulfide bonds  (intracellular)
   Genes: MetaCyc_GI9Z_2884_MONOMER or MetaCyc_GI9Z_3901_MONOMER

857. MNXR63865_i, EC 3.4.23.51
   a C terminal 32 aminoacid peptide + a large subunit of hydrogenase 3 <-> a precursor of large subunit of hydrogenase 3 + H2O  (intracellular)
   Genes: MetaCyc_GI9Z_596_MONOMER

858. MNXR61645_i, EC 3.1.21.1
   double-stranded DNA <-> a 5' phosphodinucleotide + a 5'-phosphooligonucleotide  (intracellular)
   Genes: MetaCyc_GI9Z_3882_MONOMER

859. MNXR63859_i, EC 3.1.11.5
   double-stranded DNA <-> a 5'-phosphooligonucleotide  (intracellular)
   Genes: MetaCyc_GI9Z_467_MONOMER or MetaCyc_GI9Z_469_MONOMER or MetaCyc_GI9Z_470_MONOMER

860. MNXR38070_i, EC 3.1.6.2
   H2O + 3-β-hydroxyandrost-5-en-17-one 3-sulfate <-> 3 H(+) + dehydroepiandrosterone + sulfate  (intracellular)
   Genes: MetaCyc_GI9Z_3822_MONOMER

861. aryl-sulfate sulfohydrolase (MNXR59230_i), EC 3.1.6.1
   H(+) + phenol + sulfate <-> aryl sulfate + H2O  (intracellular)
   Genes: MetaCyc_GI9Z_1902_MONOMER or MetaCyc_GI9Z_3822_MONOMER

862. Arylsulfate:phenol sulfotransferase (MNXR59435_i), EC 2.8.2.22
   aryl sulfate + phenol <-> aryl sulfate + phenol  (intracellular)
   Genes: MetaCyc_GI9Z_227_MONOMER

863. R03979 (MNXR15511_i), EC 3.1.8.1
   H2O + aryl dialkyl phosphate <-> phenol + dialkyl phosphate  (intracellular)
   Genes: MetaCyc_GI9Z_1385_MONOMER

864. MNXR19561_i, EC 2.7.10.1, 2.7.10.2
   H(+) + ADP + a protein-L-tyrosine phosphate <-> ATP + a [protein]-L-tyrosine  (intracellular)
   Genes: MetaCyc_GI9Z_1295_MONOMER

865. MNXR20666_i, EC 3.1.3.48
   H2O + a protein-L-tyrosine phosphate <-> a [protein]-L-tyrosine + phosphate  (intracellular)
   Genes: MetaCyc_GI9Z_1294_MONOMER

866. MNXR9190_i, EC 5.4.99.25
   a tRNA pseudouridine55 <-> a tRNA uridine55  (intracellular)
   Genes: MetaCyc_GI9Z_524_MONOMER

867. MNXR9191_i, EC 5.4.99.26
   a tRNA pseudouridine65 <-> a tRNA uridine65  (intracellular)
   Genes: MetaCyc_GI9Z_524_MONOMER

868. MNXR9192_i, EC 5.4.99.27
   a tRNA pseudouridine13 <-> a tRNA uridine13  (intracellular)
   Genes: MetaCyc_GI9Z_524_MONOMER

869. MNXR9193_i, EC 5.4.99.28
   a tRNA pseudouridine32 <-> a tRNA uridine32  (intracellular)
   Genes: MetaCyc_GI9Z_524_MONOMER

870. MNXR61951_i, EC 2.4.1.-
   H(+) + dTDP + alpha-D-FucNAc4-(1->4)-beta-D-ManNAcA-(1->4)-D-GlcNAc-undecaprenyl diphosphate <-> beta-D-ManNAcA-(1->4)-alpha-D-GlcNAc-1-diphospho-ditrans,octacis-undecaprenol + dTDP-4-acetamido-4,6-dideoxy-D-galactose  (intracellular)
   Genes: MetaCyc_GI9Z_3813_MONOMER

871. MNXR24254_i, EC 5.1.3.-, 5.1.3.n2
   alpha-L-fucopyranose <-> beta-L-fucose  (intracellular)
   Genes: MetaCyc_GI9Z_510_MONOMER

872. D-ribose pyranase (MNXR17944_i), EC 5.-.-.-, 5.4.99.-, 5.5.1.n1
   beta-D-ribopyranose <-> beta-D-ribose  (intracellular)
   Genes: MetaCyc_GI9Z_3772_MONOMER

873. MNXR61727_i, EC 3.2.1.8
   H2O + a (1→4)-β-D-xylan <-> xylotetraose  (intracellular)
   Genes: MetaCyc_GI9Z_3743_MONOMER

874. MNXR61705_i, EC 3.2.1.37
   H2O + xylotetraose <-> beta-D-xylose  (intracellular)

875. MNXR19648_i, EC 3.1.21.2
   an AP(apurinic or apyrimidinic) site created by glycosylic bond cleavage <-> AP site removed from DNA  (intracellular)
   Genes: MetaCyc_GI9Z_1200_MONOMER

876. beta-Lactamhydrolase (MNXR37040_i), EC 3.5.2.6
   beta-lactam + H2O <-> a substituted β-amino acid  (intracellular)
   Genes: MetaCyc_GI9Z_4194_MONOMER

877. MNXR24149_i, EC 3.5.2.-
   H2O + phenylhydantoin <-> corresponding carbamoyl amino acid  (intracellular)
   Genes: MetaCyc_GI9Z_434_MONOMER

878. MNXR19906_i, EC 3.4.21.88
   cleaved repressor LexA <-> repressor LexA  (intracellular)
   Genes: MetaCyc_GI9Z_4061_MONOMER

879. MNXR37688_i, EC 6.2.1.26
   ADP + phosphate + 4-(2'-carboxyphenyl)-4-oxobutyryl-CoA <-> CoA + 2-succinatobenzoate + ATP  (intracellular)
   Genes: MetaCyc_GI9Z_1099_MONOMER

880. MNXR20632_i, EC 2.7.11.5
   a phosphorylated isocitrate dehydrogenase + ADP <-> an isocitrate dehydrogenase + ATP  (intracellular)
   Genes: MetaCyc_GI9Z_4023_MONOMER

881. MNXR48354_i, EC 5.4.99.12
   a tRNA pseudouridine38-40 <-> a tRNA uridine38-40  (intracellular)
   Genes: MetaCyc_GI9Z_111_MONOMER or MetaCyc_GI9Z_524_MONOMER or MetaCyc_GI9Z_563_MONOMER or MetaCyc_GI9Z_4609_MONOMER or MetaCyc_GI9Z_1044_MONOMER

882. MNXR58824_i, EC 2.7.1.167
   H(+) + D-glycero-beta-D-manno-heptose 1,7-bisphosphate + ADP <-> D-glycero-D-manno-heptose 7-phosphate + ATP  (intracellular)
   Genes: MetaCyc_GI9Z_212_MONOMER

883. D-glycero-beta-D-manno-heptose-7-phosphate aldose-ketose-isomerase (MNXR19002_i), EC 5.3.1.28
   sedoheptulose 7-phosphate(2-) <-> D-glycero-D-manno-heptose 7-phosphate  (intracellular)
   Genes: MetaCyc_GI9Z_3207_MONOMER

884. RXN-14091
   2',3'-cyclic UMP + H2O <-> 3'-UMP + H(+)  (intracellular)
   Genes: MetaCyc_GI9Z_208_MONOMER

885. RXN-14064
   2',3'-cyclic GMP + H2O <-> 3'-GMP + H(+)  (intracellular)
   Genes: MetaCyc_GI9Z_208_MONOMER

886. RXN-14090
   3'-GMP + H2O <-> guanosine + phosphate  (intracellular)
   Genes: MetaCyc_GI9Z_4267_MONOMER

887. MNXR63873_i, EC 2.7.7.-
   single-stranded DNA <-> a short RNA Segment  (intracellular)
   Genes: MetaCyc_GI9Z_198_MONOMER

888. MNXR21330_i, EC 4.2.1.17
   H2O + 4-coumaroyl-CoA <-> 3-(4-hydroxyphenyl)-3-hydroxy-propionyl-CoA  (intracellular)
   Genes: MetaCyc_GI9Z_4070_MONOMER or MetaCyc_GI9Z_1022_MONOMER

889. 3-cis-Dodecenoyl-CoA delta3-cis-delta2-trans-isomerase (MNXR9719_i), EC 5.3.3.8
   trans-dodec-2-enoyl-CoA(4-) <-> cis-dodec-3-enoyl-CoA(4-)  (intracellular)
   Genes: MetaCyc_GI9Z_3887_MONOMER

890. MNXR62615_i, EC 5.3.3.8
   4 H(+) + a trans2,cis-5-dienoyl-CoA <-> a trans3,cis-5-dienoyl-CoA  (intracellular)
   Genes: MetaCyc_GI9Z_3887_MONOMER

891. MNXR20334_i
   CoA + an apo aryl-carrier protein + APO-ENTB <-> ENTB-CPLX + a holo aryl-carrier protein + adenosine 3',5'-bisphosphate  (intracellular)
   Genes: MetaCyc_GI9Z_3738_MONOMER

892. MNXR21150_i
   CoA + VC0771-MONOMER <-> CPLX-7944 + adenosine 3',5'-bisphosphate  (intracellular)
   Genes: MetaCyc_GI9Z_3738_MONOMER

893. Adenosine 3',5'-bisphosphate 3'-phosphohydrolase (MNXR965_i), EC 3.1.3.7
   H2O + adenosine 3',5'-bisphosphate <-> AMP + phosphate  (intracellular)
   Genes: MetaCyc_GI9Z_4268_MONOMER

894. MNXR61838_i, EC 5.99.1.3
   ATP + double-stranded DNA <-> a negatively supercoiled DNA + ADP + phosphate  (intracellular)
   Genes: MetaCyc_GI9Z_1130_MONOMER or MetaCyc_GI9Z_3725_MONOMER

895. MNXR20040_i, EC 5.99.1.2
   a negatively supercoiled DNA <-> a relaxed DNA  (intracellular)
   Genes: MetaCyc_GI9Z_235_MONOMER or MetaCyc_GI9Z_253_MONOMER or MetaCyc_GI9Z_1662_MONOMER or MetaCyc_GI9Z_3258_MONOMER or MetaCyc_GI9Z_2063_MONOMER

896. MNXR37949_i, EC 3.2.1.177
   H2O + xylan <-> alpha-D-xylose  (intracellular)
   Genes: MetaCyc_GI9Z_3686_MONOMER

897. MNXR24139_i, EC 3.2.2.23
   an AP(apurinic or apyrimidinic) site created by glycosylic bond cleavage <-> a damaged DNA (purine or pyrimidine)  (intracellular)
   Genes: MetaCyc_GI9Z_3657_MONOMER

898. MNXR5721_i, EC 2.7.1.53
   H(+) + L-xylulose 5-phosphate(2-) + ADP <-> L-xylulose + ATP  (intracellular)
   Genes: MetaCyc_GI9Z_3611_MONOMER

899. MNXR32942_i, EC 5.3.1.5
   aldehydo-D-xylose <-> D-xylulose  (intracellular)
   Genes: MetaCyc_GI9Z_3596_MONOMER

900. MNXR5372_i, EC 2.7.1.17
   H(+) + D-xylulose 5-phosphate(2-) + ADP <-> ATP + D-xylulose  (intracellular)
   Genes: MetaCyc_GI9Z_3595_MONOMER

901. MNXR24216_i, EC 3.2.2.20
   3-methyladenine + a DNA containing a purinic site <-> a DNA with alkylated adenine + H2O  (intracellular)
   Genes: MetaCyc_GI9Z_3580_MONOMER

902. MNXR2316_i, EC 6.3.3.2
   (6R)-5,10-methenyltetrahydrofolate + ADP + phosphate <-> (6S)-5-formyltetrahydrofolate(2-) + ATP  (intracellular)

903. MNXR62226_i, EC 4.1.2.25
   glycolaldehyde + 2-amino-6-(hydroxymethyl)-7,8-dihydropteridin-4-ol <-> 7,8-dihydromonapterin  (intracellular)
   Genes: MetaCyc_GI9Z_206_MONOMER

904. MNXR2850_i, EC 5.3.1.12
   D-galacturonate <-> D-tagaturonate  (intracellular)
   Genes: MetaCyc_GI9Z_174_MONOMER

905. MNXR20037_i, EC 5.3.3.14
   a cis-Δ3-decenoyl-[acp] <-> a trans-Δ2-decenoyl-[acp]  (intracellular)

906. MNXR22022_i, EC 3.1.1.1
   H2O + benzyl-6-hydroxy-2-cyclohexene-on-oyl <-> H(+) + benzyl alcohol + 6-hydroxy-2-cyclohexen-one-carboxylate  (intracellular)
   Genes: MetaCyc_GI9Z_3422_MONOMER

907. MNXR22021_i, EC 3.1.1.1
   H2O + salicyl-6-hydroxy-2-cyclohexene-on-oyl <-> H(+) + salicyl alcohol + 6-hydroxy-2-cyclohexen-one-carboxylate  (intracellular)
   Genes: MetaCyc_GI9Z_3422_MONOMER

908. MNXR36979_i, EC 5.1.3.9
   N-acyl-D-glucosamine 6-phosphate <-> an N-acyl-D-mannosamine 6-phosphate  (intracellular)
   Genes: MetaCyc_GI9Z_59_MONOMER

909. MNXR20574_i, EC 2.7.1.60
   H(+) + ADP + an N-acyl-D-mannosamine 6-phosphate <-> ATP + an N-acyl-D-mannosamine  (intracellular)
   Genes: MetaCyc_GI9Z_60_MONOMER

910. MNXR61689_i, EC 3.2.1.14
   H2O + chitin <-> chitodextrin  (intracellular)
   Genes: MetaCyc_GI9Z_3313_MONOMER

911. MNXR9339_i, EC 3.1.3.73
   H2O + adenosylcobalamin 5'-phosphate <-> adenosylcobalamin + phosphate  (intracellular)

912. MNXR63918_i, EC 3.1.2.-
   H2O + 3-trans,5-cis-tetradecadienoyl-CoA <-> H(+) + CoA + 3-trans,5-cis-tetradecadienoate  (intracellular)
   Genes: MetaCyc_GI9Z_3008_MONOMER

913. MNXR24355_i
   ferric (2,3-dihydroxybenzoylserine)3 <-> ferric enterobactin + H2O  (intracellular)
   Genes: MetaCyc_GI9Z_2905_MONOMER

914. MNXR1900_i
   3 H2O + enterobactin <-> 3 H(+) + 3 N-(2,3-dihydroxybenzoyl)-L-serinate  (intracellular)
   Genes: MetaCyc_GI9Z_2905_MONOMER

915. MNXR62919_i, EC 3.1.3.27
   H2O + phosphatidylglycerophosphate (1-octadecenoyl(9Z), 2-palmitoyl) <-> phosphate + 1-18:1-2-16:0-phosphatidylglycerol  (intracellular)
   Genes: MetaCyc_GI9Z_2056_MONOMER or MetaCyc_GI9Z_3043_MONOMER

916. MNXR63326_i
   H2O + 1D-myo-inositol (2) monophosphate <-> myo-inositol + phosphate  (intracellular)

917. MNXR62244_i, EC 3.1.3.25
   myo-inositol + phosphate <-> 1D-myo-inositol (5)-monophosphate + H2O  (intracellular)
   Genes: MetaCyc_GI9Z_2504_MONOMER

918. MNXR58022_i, EC 3.1.3.25
   H2O + 1D-myo-inositol 6-phosphate(2-) <-> myo-inositol + phosphate  (intracellular)
   Genes: MetaCyc_GI9Z_2504_MONOMER

919. MNXR37344_i, EC 3.1.3.25
   H2O + myo-inositol monophosphate <-> myo-inositol + phosphate  (intracellular)
   Genes: MetaCyc_GI9Z_2504_MONOMER

920. MNXR63492_i, EC 2.4.1.-
   myo-inositol + D-galactosylononitol <-> 1D-4-O-methyl-myo-inositol + galactinol  (intracellular)
   Genes: MetaCyc_GI9Z_1324_MONOMER

921. MNXR63919_i
   3-trans,5-cis-tetradecadienoyl-CoA <-> 2-trans,5-cis-tetradecadienoyl-CoA  (intracellular)

922. MNXR24269_i
   H2O + 2-trans,5-cis-tetradecadienoyl-CoA <-> 3-hydroxy-5-cis-tetradecenoyl-CoA  (intracellular)
   Genes: MetaCyc_GI9Z_4070_MONOMER

923. MNXR62348_i, EC 3.4.16.4
   a peptidoglycan dimer (meso-diaminopimelate containing) + 2 H2O <-> a peptidoglycan with D,D cross-links (meso-diaminopimelate containing) + 2 D-alanine zwitterion + Undecaprenyl diphosphate  (intracellular)
   Genes: MetaCyc_GI9Z_95_MONOMER or MetaCyc_GI9Z_1342_MONOMER or MetaCyc_GI9Z_1343_MONOMER or MetaCyc_GI9Z_2672_MONOMER or MetaCyc_GI9Z_2859_MONOMER

924. MNXR19851_i, EC 3.4.16.4
   D-alanine zwitterion + a N-acetylglucosamine--N-acetylmuramyl-(tetrapeptide) pyrophosphoryl-undecaprenol <-> a lipid II + H2O  (intracellular)
   Genes: MetaCyc_GI9Z_95_MONOMER or MetaCyc_GI9Z_1342_MONOMER or MetaCyc_GI9Z_1343_MONOMER or MetaCyc_GI9Z_2672_MONOMER or MetaCyc_GI9Z_2859_MONOMER

925. MNXR62278_i, EC 3.4.16.4
   H(+) + a peptidoglycan with D,D cross-link (S. aureus) + 4 D-alanine zwitterion + Undecaprenyl diphosphate <-> 2 a peptidoglycan dimer (S. aureus) + 3 H2O  (intracellular)
   Genes: MetaCyc_GI9Z_95_MONOMER or MetaCyc_GI9Z_1342_MONOMER or MetaCyc_GI9Z_1343_MONOMER or MetaCyc_GI9Z_2672_MONOMER or MetaCyc_GI9Z_2859_MONOMER

926. MNXR62358_i, EC 3.4.16.4
   H(+) + a peptidoglycan with D,D cross-link (E. faecium) + 4 D-alanine zwitterion + Undecaprenyl diphosphate <-> 2 a peptidoglycan dimer (E. faeciums) + 3 H2O  (intracellular)
   Genes: MetaCyc_GI9Z_95_MONOMER or MetaCyc_GI9Z_1342_MONOMER or MetaCyc_GI9Z_1343_MONOMER or MetaCyc_GI9Z_2672_MONOMER or MetaCyc_GI9Z_2859_MONOMER

927. MNXR21182_i
   4 H2O + 2 a peptidoglycan dimer (mycobacteria) <-> H(+) + a peptidoglycan with D,D cross-links (mycobacteria) + 4 D-alanine zwitterion + ω, mono-trans,octa-cis-decaprenyl diphosphate  (intracellular)

928. MNXR21372_i, EC 2.4.1.-
   H(+) + ω, mono-trans,octa-cis-decaprenyl diphosphate + a peptidoglycan dimer (mycobacteria) <-> 2 N-acetylglucosamine--N-acetylmuramyl-(pentapeptide) pyrophosphoryl-decaprenol  (intracellular)

929. MNXR21181_i
   4 H2O + 2 a peptidoglycan dimer (mycobacteria) <-> H(+) + a peptidoglycan with L,D cross-links (mycobacteria) + 4 D-alanine zwitterion + ω, mono-trans,octa-cis-decaprenyl diphosphate  (intracellular)

930. MNXR26737_i, EC 3.4.17.13
   H2O + L-alanyl-gamma-D-glutamyl-meso-diaminopimelate-D-alanine <-> L-alanyl-gamma-D-glutamyl-meso-diaminopimelate + D-alanine zwitterion  (intracellular)
   Genes: MetaCyc_GI9Z_2206_MONOMER

931. MNXR26670_i
   L-alanyl-D-glutamate + meso-2,6-diaminopimelic acid dizwitterion <-> L-alanyl-gamma-D-glutamyl-meso-diaminopimelate + H2O  (intracellular)
   Genes: MetaCyc_GI9Z_2011_MONOMER

932. MNXR19855_i, EC 3.4.17.13
   D-alanine zwitterion + N-Acetyl-D-glucosaminyl-N-acetylmuramoyl-L-Ala-D-glutamyl-6-carboxy-L-lysine <-> N-Acetyl-D-glucosaminyl-N-acetylmuramoyl-L-Ala-D-glutamyl-6-carboxy-L-lysyl-D-alanine + H2O  (intracellular)
   Genes: MetaCyc_GI9Z_2206_MONOMER

933. MNXR63920_i, EC 2.4.1.129
   H(+) + a peptidoglycan dimer (meso-diaminopimelate containing) + Undecaprenyl diphosphate <-> 2 N-acetylmuramoyl-L-alanyl-D-glutamyl-meso-2,6-diaminopimelyl-D-alanyl-D-alanine-diphosphoundecaprenyl-N-acetylglucosamine  (intracellular)
   Genes: MetaCyc_GI9Z_69_MONOMER

934. MNXR61525_i, EC 2.4.1.129
   undecaprenyldiphosphonato-N-acetyl-(N-acetylglucosaminyl)muramoyl-L-alanyl-gamma-D-glutamyl-L-lysyl-D-alanyl-D-alanine + peptidoglycan <-> peptidoglycan + Undecaprenyl diphosphate  (intracellular)
   Genes: MetaCyc_GI9Z_3405_MONOMER

935. MNXR61699_i, EC 3.2.1.17
   H2O + peptidoglycan <-> N-acetyl-D-glucosamine + a peptidoglycan with cleaved N-acetyl-glucosamine  (intracellular)
   Genes: MetaCyc_GI9Z_682_MONOMER or MetaCyc_GI9Z_989_MONOMER or MetaCyc_GI9Z_2273_MONOMER

936. MNXR62645_i, EC 3.2.1.52
   H2O + beta-D-GlcpNAc-(1->4)-beta-D-GlcpNAc-(1->4)-beta-D-GlcpNAc <-> N-acetyl-D-glucosamine + N,N'-diacetylchitobiose  (intracellular)
   Genes: MetaCyc_GI9Z_2339_MONOMER

937. MNXR61929_i, EC 4.1.99.3
   cyclobutadipyrimidine <-> DNA-Adjacent-Pyrimidines  (intracellular)
   Genes: MetaCyc_GI9Z_2796_MONOMER

938. MNXR63869_i, EC 3.9.1.-
   GMP(3-) + N(alpha)-acetyl-L-lysine methyl ester <-> N(epsilon)-(5'-guanylyl)-N(alpha)-acetyl-L-lysine methyl ester + H2O  (intracellular)
   Genes: MetaCyc_GI9Z_2343_MONOMER

939. MNXR24096_i, EC 1.14.13.105
   H(+) + 3-isopropenyl-6-oxoheptanoate <-> 7-hydroxy-4-isopropenyl-7-methyloxepan-2-one  (intracellular)

940. MNXR20792_i
   (S)-4,5-dihydroxypentane-2,3-dione <-> (2S,4S)-2-methyl-2,4-dihydroxydihydrofuran-3-one  (intracellular)

941. MNXR20794_i
   H2O + (2S,4S)-2-methyl-2,4-dihydroxydihydrofuran-3-one <-> (2S,4S)-2-methyl-2,3,3,4-tetrahydroxytetrahydrofuran  (intracellular)

942. MNXR63184_i
   2-acylglycerol <-> a monoacylglycerol  (intracellular)

943. MNXR22398_i
   2,3-diketogulonate <-> 2-carboxy-L-xylonolactone  (intracellular)

944. MNXR22399_i
   H2O + 2-carboxy-L-xylonolactone <-> H(+) + 2-carboxy-L-threo-pentonate  (intracellular)

945. MNXR63002_i
   2-Hydroxy-2,4-pentadienoate <-> (3Z)-2-oxopent-3-enoate  (intracellular)

946. MNXR24231_i, EC 5.1.1.-, 5.1.1.n1
   L-alanyl-D-glutamate <-> L-alanyl-L-glutamate  (intracellular)
   Genes: MetaCyc_GI9Z_2012_MONOMER

947. MNXR24190_i, EC 6.5.1.-
   a 3' half-tRNA molecule with a hydroxyl on its 5' end <-> a ligated tRNA  (intracellular)
   Genes: MetaCyc_GI9Z_4700_MONOMER

948. MNXR24206_i, EC 2.7.7.-
   an insertion sequence element IS30 <-> an insertion sequence IS30 with integrated transposon  (intracellular)
   Genes: MetaCyc_GI9Z_4826_MONOMER or MetaCyc_GI9Z_4830_MONOMER or MetaCyc_GI9Z_4851_MONOMER or MetaCyc_GI9Z_4852_MONOMER or MetaCyc_GI9Z_4853_MONOMER or MetaCyc_GI9Z_4856_MONOMER or MetaCyc_GI9Z_4875_MONOMER or MetaCyc_GI9Z_577_MONOMER or MetaCyc_GI9Z_753_MONOMER or MetaCyc_GI9Z_1057_MONOMER or MetaCyc_GI9Z_1367_MONOMER or MetaCyc_GI9Z_1368_MONOMER or MetaCyc_GI9Z_1373_MONOMER or MetaCyc_GI9Z_1380_MONOMER or MetaCyc_GI9Z_1381_MONOMER or MetaCyc_GI9Z_1382_MONOMER or MetaCyc_GI9Z_1405_MONOMER or MetaCyc_GI9Z_2164_MONOMER or MetaCyc_GI9Z_2232_MONOMER or MetaCyc_GI9Z_2437_MONOMER or MetaCyc_GI9Z_3213_MONOMER or MetaCyc_GI9Z_4359_MONOMER or MetaCyc_GI9Z_4376_MONOMER or MetaCyc_GI9Z_4417_MONOMER or MetaCyc_GI9Z_4685_MONOMER

949. MNXR61712_i, EC 3.2.1.52
   an N-acetyl-β-D-hexosaminide + H2O <-> an N-acetyl-β-D-hexosamine + A  (intracellular)
   Genes: MetaCyc_GI9Z_2339_MONOMER

950. MNXR62415_i, EC 3.2.1.52
   H2O + an N-acetyl-D-galactosalaminyl-[glycoprotein] <-> Polysaccharide + N-acetyl-beta-D-galactosamine  (intracellular)
   Genes: MetaCyc_GI9Z_2339_MONOMER

951. MNXR20567_i, EC 2.7.1.59
   H(+) + N-acetyl-D-glucosamine 6-phosphate + ADP <-> N-acetyl-beta-D-glucosamine + ATP  (intracellular)
   Genes: MetaCyc_GI9Z_2326_MONOMER

952. MNXR63890_i, EC 3.2.1.52
   N-acetyl-beta-D-glucosamine + 1,6-anhydro-N-acetyl-beta-muramate <-> N-acetyl-β-D-glucosamine(anhydrous)-N-acetylmuramate + H2O  (intracellular)
   Genes: MetaCyc_GI9Z_2339_MONOMER

953. MNXR24228_i, EC 3.5.1.28
   GlcNAc-1,6-anhMurNAc-L-Ala-γ-D-Glu-DAP-D-Ala + H2O <-> N-acetyl-β-D-glucosamine(anhydrous)-N-acetylmuramate + L-alanyl-gamma-D-glutamyl-meso-diaminopimelate-D-alanine  (intracellular)
   Genes: MetaCyc_GI9Z_472_MONOMER or MetaCyc_GI9Z_614_MONOMER or MetaCyc_GI9Z_886_MONOMER or MetaCyc_GI9Z_2644_MONOMER or MetaCyc_GI9Z_4213_MONOMER or MetaCyc_GI9Z_4658_MONOMER

954. MNXR20028_i, EC 4.2.99.18
   a 3'-terminal unsaturated sugar + a 5'-phosphopolynucleotide <-> a DNA containing abasic site  (intracellular)
   Genes: MetaCyc_GI9Z_1792_MONOMER

955. ATP:1,6-anhydro-N-acetylmuramate 6-phosphotransferase (MNXR726_i), EC 2.7.1.170
   H2O + 1,6-anhydro-N-acetyl-beta-muramate + ATP <-> H(+) + N-acetyl-beta-muramate 6-phosphate + ADP  (intracellular)
   Genes: MetaCyc_GI9Z_1784_MONOMER

956. MNXR24195_i, EC 1.-.-.-
   2 H(+) + N-ethylmaleimide <-> N-ethylsuccinimide  (intracellular)
   Genes: MetaCyc_GI9Z_1774_MONOMER

957. MNXR61895_i, EC 4.2.1.-
   H2O + crotonobetainyl-CoA <-> L-carnitinyl-CoA  (intracellular)
   Genes: MetaCyc_GI9Z_4586_MONOMER

958. MNXR24217_i, EC 3.2.1.-
   a peptidoglycan polymer <-> a peptidoglycan polymer with GlcNAc end + a peptidoglycan polymer with 1,6-anhydromuropeptide end  (intracellular)
   Genes: MetaCyc_GI9Z_501_MONOMER or MetaCyc_GI9Z_614_MONOMER or MetaCyc_GI9Z_3241_MONOMER or MetaCyc_GI9Z_3242_MONOMER or MetaCyc_GI9Z_4541_MONOMER

959. MNXR62606_i, EC 3.1.1.29
   H2O + Asn-tRNA(Asn) <-> 2 H(+) + L-asparagine zwitterion + tRNA(Asn)  (intracellular)
   Genes: MetaCyc_GI9Z_2189_MONOMER

960. MNXR61873_i, EC 3.1.1.29
   H2O + N-substituted aminoacyl-tRNA <-> an N-substituted amino acid + polynucleotide  (intracellular)
   Genes: MetaCyc_GI9Z_2189_MONOMER

961. MNXR63853_i
   polynucleotide <-> tRNA containing 5,6-dihydrouridine  (intracellular)
   Genes: MetaCyc_GI9Z_16_MONOMER or MetaCyc_GI9Z_1219_MONOMER or MetaCyc_GI9Z_4065_MONOMER

962. L-Leucyl-tRNA:protein leucyltransferase (MNXR59540_i), EC 2.3.2.6
   Leu-tRNA(Leu) + protein polypeptide chain <-> L-leucyl-protein + polynucleotide  (intracellular)
   Genes: MetaCyc_GI9Z_2604_MONOMER

963. 2-Deoxy-D-glucose 6-phosphate phosphohydrolase (MNXR33149_i), EC 3.1.3.68
   H2O + 2-deoxy-D-glucose 6-phosphate <-> phosphate + 2-deoxy-D-glucose  (intracellular)
   Genes: MetaCyc_GI9Z_1696_MONOMER

964. MNXR62102_i, EC 2.5.1.17
   ATP + cob(I)yrinate a,c-diamide <-> adenosylcob(III)yrinate a,c-diamide + triphosphate(4-)  (intracellular)
   Genes: MetaCyc_GI9Z_2067_MONOMER

965. MNXR24324_i, EC 3.1.13.1
   AMP + RNase II substrate with no poly-A tail <-> RNase II poly-A substrate mRNA  (intracellular)
   Genes: MetaCyc_GI9Z_37_MONOMER or MetaCyc_GI9Z_1772_MONOMER or MetaCyc_GI9Z_3549_MONOMER or MetaCyc_GI9Z_2048_MONOMER

966. MNXR26369_i, EC 6.3.2.10
   H(+) + UDP-N-acetylmuramoyl-L-alanyl-gamma-D-glutamyl-L-lysyl-D-alanyl-D-alanine(3-) + ADP + phosphate <-> ATP + D-alanyl-D-alanine + UDP-N-acetylmuramoyl-L-alanyl-D-gamma-glutamyl-L-lysine(3-)  (intracellular)
   Genes: MetaCyc_GI9Z_4637_MONOMER

967. MNXR56026_i, EC 6.3.2.-
   H(+) + UDP-N-acetylmuramoyl-L-alanyl-D-gamma-glutamyl-meso-2,6-diaminoheptanedioate(4-) + ADP + phosphate <-> ATP + UDP-N-acetyl-alpha-D-muramate + L-Ala-D-Glu-meso-A2pm  (intracellular)
   Genes: MetaCyc_GI9Z_4282_MONOMER

968. MNXR11325_i, EC 2.7.8.26
   H(+) + GMP(3-) + adenosylcobalamin 5'-phosphate <-> adenosylcobinamide-GDP + alpha-ribazole 5'-phosphate(2-)  (intracellular)
   Genes: MetaCyc_GI9Z_1401_MONOMER

969. AMINOPARATHION-PHOSPHATASE-RXN
   amino-parathion: C10H16NO3PS + H2O <-> H(+) + diethylthiophosphate + 4-aminophenol  (intracellular)
   Genes: MetaCyc_GI9Z_1385_MONOMER

970. MNXR23433_i, EC 3.1.8.1
   H2O + parathion-methyl <-> 2 H(+) + dimethylthiophosphate + 4-nitrophenolate  (intracellular)
   Genes: MetaCyc_GI9Z_1385_MONOMER

971. MNXR62122_i, EC 2.7.1.16
   H(+) + L-xylulose 5-phosphate(2-) + ADP <-> L(or D)-ribulose + ATP  (intracellular)
   Genes: MetaCyc_GI9Z_4614_MONOMER

972. MNXR5448_i, EC 2.7.1.16
   H(+) + ADP + L-ribulose 5-phosphate(2-) <-> ATP + L-ribulose  (intracellular)

973. MNXR5440_i, EC 5.3.1.4
   L-ribulose <-> L-arabinopyranose  (intracellular)
   Genes: MetaCyc_GI9Z_4613_MONOMER

974. MNXR49336_i, EC 5.2.1.8
   peptidylproline (ω = 180) <-> peptidylproline (ω = 0)  (intracellular)
   Genes: MetaCyc_GI9Z_2935_MONOMER or MetaCyc_GI9Z_3019_MONOMER or MetaCyc_GI9Z_3359_MONOMER or MetaCyc_GI9Z_3361_MONOMER or MetaCyc_GI9Z_3377_MONOMER or MetaCyc_GI9Z_3378_MONOMER or MetaCyc_GI9Z_3796_MONOMER or MetaCyc_GI9Z_4576_MONOMER or MetaCyc_GI9Z_3024_MONOMER or MetaCyc_GI9Z_4261_MONOMER or MetaCyc_GI9Z_4606_MONOMER

975. MNXR61867_i, EC 2.7.1.55
   H(+) + D-allose-6-phosphate + ADP <-> ATP + beta-D-allose  (intracellular)
   Genes: MetaCyc_GI9Z_4125_MONOMER

976. MNXR49853_i, EC 3.4.-.-
   H2O + peptidoglycan D-alanyl-DAP crosslink <-> peptidoglycan tetrapeptide, glycan chain 1 + peptidoglycan tetrapeptide, glycan chain 2  (intracellular)
   Genes: MetaCyc_GI9Z_1224_MONOMER

977. MNXR63871_i
   ADP + single-stranded DNA + phosphate <-> a supercoiled duplex DNA + ATP  (intracellular)
   Genes: MetaCyc_GI9Z_4765_MONOMER or MetaCyc_GI9Z_977_MONOMER or MetaCyc_GI9Z_2711_MONOMER or MetaCyc_GI9Z_3674_MONOMER or MetaCyc_GI9Z_3845_MONOMER or MetaCyc_GI9Z_4073_MONOMER

978. BIOMASS_REACTION
   glycine + L-tyrosine zwitterion + L-aspartate(1-) + L-lysinium(1+) + L-threonine zwitterion + L-isoleucine zwitterion + L-leucine zwitterion + L-valine zwitterion + L-argininium(1+) + L-asparagine zwitterion + glutamate(1-) + L-glutamine zwitterion + L-proline + L-histidine zwitterion + L-alanine zwitterion + L-serine + L-cysteine zwitterion + L-methionine zwitterion + L-phenylalanine + L-tryptophan zwitterion + AMP + GMP(3-) + CMP + UMP(2-) + dAMP + dGMP(2-) + dCMP(2-) + dTMP + glycogen + ATP -> ADP + phosphate + biomass  (biomass)

979. Phosphoprotein phosphohydrolase (MNXR59120_i), EC 3.1.3.16
   H2O + a phosphoprotein <-> protein polypeptide chain + phosphate  (intracellular)
   Genes: MetaCyc_GI9Z_576_MONOMER or MetaCyc_GI9Z_1591_MONOMER

980. MNXR61766_i, EC 3.4.19.5
   H2O + protein polypeptide chain <-> aspartate(1-) + protein polypeptide chain  (intracellular)
   Genes: MetaCyc_GI9Z_4474_MONOMER

981. ATP:protein phosphotransferase (MNXR59119_i), EC 2.7.1.13, 2.7.11.1, 2.7.11.10, 2.7.11.11, 2.7.11.12, 2.7.11.13, 2.7.11.17, 2.7.11.21, 2.7.11.22, 2.7.11.24, 2.7.11.25, 2.7.11.30, 2.7.11.8, 2.7.11.9, 2.7.12.1, 2.7.12.2
   ATP + protein polypeptide chain <-> a phosphoprotein + ADP  (intracellular)
   Genes: MetaCyc_GI9Z_1642_MONOMER or MetaCyc_GI9Z_3900_MONOMER

982. MNXR20341_i, EC 3.6.1.11
   H2O + long chain polyphosphate <-> long chain polyphosphate + phosphate  (intracellular)
   Genes: MetaCyc_GI9Z_838_MONOMER

983. MNXR20651_i, EC 2.7.4.1
   ATP + long chain polyphosphate <-> long chain polyphosphate + ADP  (intracellular)
   Genes: MetaCyc_GI9Z_839_MONOMER

984. MNXR19827_i, EC 3.4.11.-, 3.4.11.2, 3.4.21.-
   polypeptide <-> 2 polypeptide  (intracellular)
   Genes: MetaCyc_GI9Z_2559_MONOMER or MetaCyc_GI9Z_48_MONOMER or MetaCyc_GI9Z_49_MONOMER or MetaCyc_GI9Z_4716_MONOMER